Anaplerotic reactions in Saccharomyces cerevisiae
Subsystem of Lahtvee2016 - Automatically generated model for S. cerevisiae - etoh60_3 (BioModels MODEL1511100008), a genome-scale metabolic model of Saccharomyces cerevisiae. It holds 4 reactions.

- isocitrate -> glyoxylate + succinate in the cytosol. Isocitrate lyase (EC 4.1.3.1), no gene assigned.
- acetyl-CoA + glyoxylate + H2O -> CoA + malate in the cytosol. Malate synthase 2, glyoxysomal (EC 2.3.3.9), no gene assigned.
- ATP + pyruvate + CO2 + H2O -> ADP + oxaloacetate + phosphate in the cytosol. Pyruvate carboxylase 1 (EC 6.4.1.1), no gene assigned.
- NADP(+) + malate -> NADPH + pyruvate + CO2 in the mitochondria. NAD-dependent malic enzyme, mitochondrial (EC 1.1.1.38), no gene assigned.